Cardiolipin Biosynthesis CL(18:1(9Z)/20:5(5Z,8Z,11Z,14Z,17Z)/14:0/20:2(11Z,14Z)) (SMP0654609)

Organism: Rattus norvegicus
Category: Metabolite Pathway / Metabolic
Propagated by homology from SMP0215722

Description
Cardiolipin (CL) is an important component of the inner mitochondrial membrane where it constitutes about 20% of the total lipid composition. It is essential for the optimal function of numerous enzymes that are involved in mitochondrial energy metabolism (Wikipedia). Cardiolipin biosynthesis occurs mainly in the mitochondria, but there also exists an alternative synthesis route for CDP-diacylglycerol that takes place in the endoplasmic reticulum. This second route may supplement this pathway. All membrane-localized enzymes are coloured dark green in the image. First, dihydroxyacetone phosphate (or glycerone phosphate) from glycolysis is used by the cytosolic enzyme glycerol-3-phosphate dehydrogenase [NAD(+)] to synthesize sn-glycerol 3-phosphate. Second, the mitochondrial outer membrane enzyme glycerol-3-phosphate acyltransferase esterifies an acyl-group to the sn-1 position of sn-glycerol 3-phosphate to form 1-acyl-sn-glycerol 3-phosphate (lysophosphatidic acid or LPA). Third, the enzyme 1-acyl-sn-glycerol-3-phosphate acyltransferase converts LPA into phosphatidic acid (PA or 1,2-diacyl-sn-glycerol 3-phosphate) by esterifying an acyl-group to the sn-2 position of the glycerol backbone. PA is then transferred to the inner mitochondrial membrane to continue cardiolipin synthesis. Fourth, magnesium-dependent phosphatidate cytidylyltransferase catalyzes the conversion of PA into CDP-diacylglycerol. Fifth, CDP-diacylglycerol--glycerol-3-phosphate 3-phosphatidyltransferase synthesizes phosphatidylglycerophosphate (PGP). Sixth, phosphatidylglycerophosphatase and protein-tyrosine phosphatase dephosphorylates PGP to form phosphatidylglycerol (PG). Last, cardiolipin synthase catalyzes the synthesis of cardiolipin by transferring a phosphatidyl group from a second CDP-diacylglycerol to PG. It requires a divalent metal cation cofactor.

References
PMID 15057822, PMID 22673903, PMID 15489334, PMID 15632090